Lactobacillus oryzae JCM 18671 (Tjmoutinho/Lactobacillus): Peptidoglycan biosynthesis
Organism: Secundilactobacillus oryzae JCM 18671
7 reactions and 4 genes.
The model file names no subsystems; reactions are grouped by the subsystem or pathway that their identifiers have in BiGG, VMH, KEGG or MetaCyc, so a group may be only a fragment of its pathway.

reaction | equation | compartment | EC | gene rule | PMID
UDP-N-acetylmuramoyl-L-alanyl-D-glutamate:L-lysine gamma-ligase (ADP-forming) | ATP + L-Lysine + UDP-N-acetylmuramoyl-L-alanyl-D-glutamate ⇌ ADP + Phosphate + H+ + UDP-N-acetylmuramoyl-L-alanyl-D-glutamyl-L-lysine | cytosol | 6.3.2.7 | 1291743_._3_._peg_._56 | -
Undecaprenyl-diphosphate phosphohydrolase | H2O + Bactoprenyl diphosphate → Phosphate + 2 H+ + Undecaprenylphosphate | cytosol | 3.6.1.27 | - | -
UDPMurAc(oyl-L-Ala-D-gamma-Glu-L-Lys-D-Ala-D-Ala):undecaprenyl-phosphate phospho-N-acetylmuramoyl-pentapeptide-transferase | Undecaprenylphosphate + UDPMurAc(oyl-L-Ala-D-gamma-Glu-L-Lys-D-Ala-D-Ala) ⇌ UMP + MurAc(oyl-L-Ala-D-gamma-Glu-L-Lys-D-Ala-D-Ala)-diphospho- undecaprenol | cytosol | 2.7.8.13 | 1291743_._3_._peg_._284 | -
UDP-N-acetylmuramoyl-L-alanyl-gamma-D-glutamyl-meso-2,6-diaminopimeloyl-D-alanyl-D-alanine:undecaprenyl-phosphate phospho-N-acetylmuramoyl-pentapeptide-transferase | Undecaprenylphosphate + UDP-N-acetylmuramoyl-L-alanyl-D-glutamyl-6-carboxy-L-lysyl-D-alanyl- D-alanine ⇌ UMP + Undecaprenyl-diphospho-N-acetylmuramoyl-L-alanyl-D-glutamyl-meso-2-6-diaminopimeloyl-D-alanyl-D-alanine | cytosol | 2.7.8.13 | 1291743_._3_._peg_._284 | -
UDP-N-acetyl-D-glucosamine:undecaprenyl-diphospho-N-acetylmuramoyl-L-alanyl-gamma-D-glutamyl-meso-2,6-diaminopimeloyl-D-alanyl-D-alanine 4-beta-N-acetylglucosaminlytransferase | UDP-N-acetylglucosamine + Undecaprenyl-diphospho-N-acetylmuramoyl-L-alanyl-D-glutamyl-meso-2-6-diaminopimeloyl-D-alanyl-D-alanine ⇌ UDP + Undecaprenyl-diphospho-N-acetylmuramoyl--N-acetylglucosamine-L-ala-D-glu-meso-2-6-diaminopimeloyl-D-ala-D-ala | cytosol | 2.4.1.227 | 1291743_._3_._peg_._286 | -
UDP-N-acetyl-D-glucosamine:N-acetyl-alpha-D-muramyl(oyl-L-Ala-gamma-D-Glu-L-Lys-D-Ala-D-Ala)-diphosphoundecaprenol 4-beta-N-acetylglucosaminlytransferase | UDP-N-acetylglucosamine + MurAc(oyl-L-Ala-D-gamma-Glu-L-Lys-D-Ala-D-Ala)-diphospho- undecaprenol ⇌ UDP + Undecaprenyl-diphospho-N-acetylmuramoyl-(N-acetylglucosamine)-L-alanyl-gamma-D-glutamyl-L-lysyl-D-alanyl-D-alanine | cytosol | 2.4.1.227 | 1291743_._3_._peg_._286 | -
Undecaprenyl-diphospho-N-acetylmuramoyl-(N-acetylglucosamine)-L-alanyl-gamma-D-glutamyl-L-lysyl-D-alanyl-D-alanine:ammonia ligase (ADP-forming) | ATP + NH3 + Undecaprenyl-diphospho-N-acetylmuramoyl-(N-acetylglucosamine)-L-alanyl-gamma-D-glutamyl-L-lysyl-D-alanyl-D-alanine → ADP + Phosphate + H+ + Undecaprenyl-diphospho-N-acetylmuramoyl-(N-acetylglucosamine)-L-alanyl-D-isoglutaminyl-L-lysyl-D-alanyl-D-alanine | cytosol | 6.3.5.- | 1291743_._3_._peg_._47 | -

Genes: 1291743_._3_._peg_._286, 1291743_._3_._peg_._284, 1291743_._3_._peg_._56, 1291743_._3_._peg_._47